Carbon fixation pathways in prokaryotes in Escherichia coli (strain B / BL21-DE3)
Subsystem of Path2Models BMID000000142338, a genome-scale metabolic model of Escherichia coli (strain B / BL21-DE3). It holds 29 reactions and 77 genes.
The model assigns no subsystems; reactions are grouped by the KEGG pathway of their KEGG reaction, so a group may be only a fragment of its pathway. Arrows are two-way because the pipeline did not curate directions.

reaction | equation | compartment | EC | gene rule | PMID
Succinate:CoA ligase (ADP-forming) | ADP + phosphate + succinyl-CoA(5-) ⇌ CoA + succinate(2-) + ATP | intracellular | 6.2.1.4, 6.2.1.5 | ECD_00687 or ECD_00688 | -
Succinate:(acceptor) oxidoreductase | H(+) + succinate(2-) + FAD ⇌ H(+) + FADH2 + fumarate(2-) | intracellular | 1.3.5.1, 1.3.99.1 | ECD_00681 or ECD_00682 or ECD_00683 or ECD_00684 or ECD_04023 or ECD_04024 or ECD_04025 or ECD_04026 | -
(S)-malate hydro-lyase (fumarate-forming) | H2O + fumarate(2-) ⇌ (S)-malate | intracellular | 4.2.1.2 | ECD_01580 or ECD_01581 or ECD_03993 or MetaCyc_GIYE_1595_MONOMER or MetaCyc_GIYE_1596_MONOMER or MetaCyc_GIYE_4041_MONOMER | -
(S)-malate:NAD+ oxidoreductase | H(+) + NADH(2-) + oxaloacetate ⇌ NAD(+) + (S)-malate | intracellular | 1.1.1.299, 1.1.1.37, 1.1.1.38 | ECD_03096 or MetaCyc_GIYE_3109_MONOMER | -
succinyl-CoA:malate CoA-transferase | succinyl-CoA(5-) + (S)-malate ⇌ (S)-malyl-CoA + succinate(2-) | intracellular | 2.8.3.- | ECD_00687 or ECD_00688 | -
(3S)-3-carboxy-3-hydroxypropanoyl-CoA glyoxylate-lyase (acetyl-CoA-forming) | acetyl-CoA(4-) + glyoxylate ⇌ (S)-malyl-CoA | intracellular | 4.1.3.24 | - | -
(S)-3-Hydroxybutanoyl-CoA:NAD+ oxidoreductase | H(+) + NADH(2-) + acetoacetyl-CoA(4-) ⇌ (S)-3-hydroxybutanoyl-CoA(4-) + NAD(+) | intracellular | 1.1.1.157, 1.1.1.211, 1.1.1.35 | ECD_02265 or ECD_03737 | -
(S)-3-Hydroxybutanoyl-CoA hydro-lyase | H2O + crotonoyl-CoA(4-) ⇌ (S)-3-hydroxybutanoyl-CoA(4-) | intracellular | 4.2.1.-, 4.2.1.116, 4.2.1.17, 4.2.1.55 | ECD_02265 or ECD_03737 | -
5-methyltetrahydrofolate:NAD+ oxidoreductase | H(+) + NADH(2-) + (6R)-5,10-methylenetetrahydrofolate ⇌ 5-methyltetrahydrofolate(2-) + NAD(+) | intracellular | 1.5.1.20 | ECD_03827 or MetaCyc_GIYE_3863_MONOMER | -
isocitrate hydro-lyase (cis-aconitate-forming) | H2O + cis-aconitate(3-) ⇌ isocitrate(3-) | intracellular | 4.2.1.3 | ECD_00117 or ECD_01253 | -
Isocitrate:NADP+ oxidoreductase (decarboxylating) | CO(2) + 2-oxoglutarate + NADPH ⇌ NADP(+) + isocitrate(3-) | intracellular | 1.1.1.42 | ECD_01134 | -
3-hydroxypropionate:NADP+ oxidoreductase | H(+) + 3-oxopropanoate + NADPH ⇌ NADP(+) + 3-hydroxypropanoate | intracellular | 1.1.1.-, 1.1.1.298 | ECD_01498 or ECD_01011 | -
5,10-methylenetetrahydrofolate:NADP+ oxidoreductase | (6R)-5,10-methylenetetrahydrofolate + NADP(+) ⇌ (6R)-5,10-methenyltetrahydrofolate + NADPH | intracellular | 1.5.1.5 | ECD_00479 or MetaCyc_GIYE_487_MONOMER | -
5,10-Methenyltetrahydrofolate 5-hydrolase (decyclizing) | H2O + (6R)-5,10-methenyltetrahydrofolate ⇌ H(+) + 10-formyltetrahydrofolate(2-) | intracellular | 3.5.4.9, 6.3.4.3 | ECD_00479 or MetaCyc_GIYE_487_MONOMER | -
Formate:tetrahydrofolate ligase (ADP-forming) | ATP + formate + (6S)-5,6,7,8-tetrahydrofolate ⇌ 10-formyltetrahydrofolate(2-) + ADP + phosphate | intracellular | 3.5.4.9, 6.3.4.3 | ECD_01820 or ECD_02392 or ECD_03883 or MetaCyc_GIYE_487_MONOMER | -
formate:NADP+ oxidoreductase | formate + NADP(+) ⇌ CO(2) + NADPH | intracellular | 1.2.1.2, 1.2.1.43 | ECD_01432 or ECD_01433 or ECD_01434 or ECD_03777 or ECD_03778 or ECD_03779 or ECD_03951 | -
phosphate:oxaloacetate carboxy-lyase (adding phosphate;phosphoenolpyruvate-forming) | H(+) + oxaloacetate + phosphate ⇌ CO(2) + H2O + phosphoenolpyruvate | intracellular | 4.1.1.31 | ECD_03841 or ECD_03255 | -
pyruvate:ferredoxin 2-oxidoreductase (CoA-acetylating) | H(+) + CO(2) + reduced ferredoxin + acetyl-CoA(4-) ⇌ CoA + oxidized ferredoxin + pyruvate | intracellular | 1.2.7.-, 1.2.7.1 | ECD_00113 or ECD_00114 or ECD_00115 or ECD_00790 or ECD_00907 or ECD_02981 or ECD_03836 or ECD_01349 or MetaCyc_GIYE_1382_MONOMER | -
2-oxoglutarate:ferredoxin oxidoreductase (decarboxylating) | 2 H(+) + CO(2) + 2 reduced ferredoxin + succinyl-CoA(5-) ⇌ CoA + 2 oxidized ferredoxin + 2-oxoglutarate | intracellular | 1.2.7.3 | ECD_00115 or ECD_00685 or ECD_00686 | -
ATP:pyruvate,water phosphotransferase | H2O + pyruvate + ATP ⇌ 2 H(+) + AMP + phosphoenolpyruvate + phosphate | intracellular | 2.7.9.2 | ECD_01671 or ECD_01645 or ECD_01825 or MetaCyc_GIYE_1687_MONOMER | -
citrate hydro-lyase (cis-aconitate-forming) | H2O + cis-aconitate(3-) ⇌ citrate | intracellular | 4.2.1.3, 4.2.1.4 | ECD_00117 or ECD_01253 or MetaCyc_GIYE_117_MONOMER or MetaCyc_GIYE_1287_MONOMER | -
acetyl-CoA:oxaloacetate C-acetyltransferase [(pro-S)-carboxymethyl-forming, ADP-phosphorylating] | CoA + citrate + ATP ⇌ acetyl-CoA(4-) + oxaloacetate + ADP + phosphate | intracellular | 2.3.3.8, 4.1.3.6 | ECD_00680 or ECD_00583 or ECD_00584 or ECD_00585 | -
Acetate:CoA ligase (AMP-forming) | diphosphate(3-) + AMP + acetyl-CoA(4-) ⇌ CoA + acetate + ATP | intracellular | 6.2.1.1 | ECD_03941 or MetaCyc_GIYE_3989_MONOMER | -
ATP:acetate phosphotransferase | acetyl phosphate(2-) + ADP ⇌ acetate + ATP | intracellular | 2.7.2.1, 2.7.2.15 | ECD_02221 or MetaCyc_GIYE_2219_MONOMER or MetaCyc_GIYE_2993_MONOMER | -
Acetyl-CoA:acetyl-CoA C-acetyltransferase | CoA + acetoacetyl-CoA(4-) ⇌ 2 acetyl-CoA(4-) | intracellular | 2.3.1.16, 2.3.1.9 | ECD_02151 or ECD_02692 | -
acetyl-CoA:phosphate acetyltransferase | CoA + acetyl phosphate(2-) ⇌ acetyl-CoA(4-) + phosphate | intracellular | 2.3.1.8 | ECD_02222 or ECD_02349 or MetaCyc_GIYE_2220_MONOMER | -
Acetyl-CoA:carbon-dioxide ligase (ADP-forming) | H(+) + malonyl-CoA(5-) + ADP + phosphate ⇌ acetyl-CoA(4-) + ATP + bicarbonate | intracellular | 6.4.1.2 | ECD_00183 or ECD_02241 or ECD_03113 or ECD_03114 | -
(R)-Methylmalonyl-CoA CoA-carbonylmutase | succinyl-CoA(5-) ⇌ (R)-methylmalonyl-CoA(5-) | intracellular | 5.4.99.2 | ECD_02748 | -
3-Hydroxypropionyl-CoA hydro-lyase | H2O + acryloyl-CoA(4-) ⇌ 3-hydroxypropanoyl-CoA(4-) | intracellular | 4.2.1.116, 4.2.1.17 | ECD_02265 or ECD_03737 | -